# Metabolic pathways - Phytohabitans suffuscus (part 6 of 10)
KEGG pathway psuu01100
Organism: Phytohabitans suffuscus (Prokaryotes > Bacteria > Actinomycetota > Phytohabitans)
Derived from the reference map by orthology, which does not show that the pathway is active here.

[Further reactions]
* 3-Oxohexanoyl-[acp] <=> (3R)-3-Hydroxyhexanoyl-[acyl-carrier protein]. (3R)-3-Hydroxyhexanoyl-[acyl-carrier protein] + NADP+ <=> 3-Oxohexanoyl-[acp] + NADPH + H+ (R04953, EC 1.1.1.100). Catalysed by 3-oxoacyl-[acyl-carrier protein] reductase: fabG_3, Psuf_007180, fabG_6, Psuf_012190, Psuf_027080, fabG_7, Psuf_044610, fabG_8, Psuf_074520, yjdA, Psuf_074770, Psuf_078710, fabG_12, fabG_13.
* (3R)-3-Hydroxyhexanoyl-[acyl-carrier protein] <=> trans-Hex-2-enoyl-[acp]. (3R)-3-Hydroxyhexanoyl-[acyl-carrier protein] <=> trans-Hex-2-enoyl-[acp] + H2O (R04954, EC 4.2.1.59). Catalysed by 3-hydroxyacyl-[acyl-carrier-protein] dehydratase: Psuf_092950, Psuf_092960.
* Hexanoyl-[acp] + Malonyl-[acyl-carrier protein] <=> 3-Oxooctanoyl-[acp]. Hexanoyl-[acp] + Malonyl-[acyl-carrier protein] <=> 3-Oxooctanoyl-[acp] + CO2 + Acyl-carrier protein (R04957, EC 2.3.1.179). Catalysed by 3-oxoacyl-[acyl-carrier-protein] synthase II: Psuf_000360, Psuf_000570, Psuf_001140, Psuf_005130, Psuf_005210, fabF, Psuf_016250, fabF-1, Psuf_016380, Psuf_016640, Psuf_018830, Psuf_064600, Psuf_066820.
* 3-Oxooctanoyl-[acp] <=> (3R)-3-Hydroxyoctanoyl-[acyl-carrier protein]. (3R)-3-Hydroxyoctanoyl-[acyl-carrier protein] + NADP+ <=> 3-Oxooctanoyl-[acp] + NADPH + H+ (R04536, EC 1.1.1.100). Catalysed by 3-oxoacyl-[acyl-carrier protein] reductase: fabG_3, Psuf_007180, fabG_6, Psuf_012190, Psuf_027080, fabG_7, Psuf_044610, fabG_8, Psuf_074520, yjdA, Psuf_074770, Psuf_078710, fabG_12, fabG_13.
* (3R)-3-Hydroxyoctanoyl-[acyl-carrier protein] <=> trans-Oct-2-enoyl-[acp]. (3R)-3-Hydroxyoctanoyl-[acyl-carrier protein] <=> trans-Oct-2-enoyl-[acp] + H2O (R04537, EC 4.2.1.59). Catalysed by 3-hydroxyacyl-[acyl-carrier-protein] dehydratase: Psuf_092950, Psuf_092960.
* Octanoyl-[acp] + Malonyl-[acyl-carrier protein] <=> 3-Oxodecanoyl-[acp]. Octanoyl-[acp] + Malonyl-[acyl-carrier protein] <=> 3-Oxodecanoyl-[acp] + CO2 + Acyl-carrier protein (R04960, EC 2.3.1.179). Catalysed by 3-oxoacyl-[acyl-carrier-protein] synthase II: Psuf_000360, Psuf_000570, Psuf_001140, Psuf_005130, Psuf_005210, fabF, Psuf_016250, fabF-1, Psuf_016380, Psuf_016640, Psuf_018830, Psuf_064600, Psuf_066820.
* 3-Oxodecanoyl-[acp] <=> (3R)-3-Hydroxydecanoyl-[acyl-carrier protein]. (3R)-3-Hydroxydecanoyl-[acyl-carrier protein] + NADP+ <=> 3-Oxodecanoyl-[acp] + NADPH (R04534, EC 1.1.1.100). Catalysed by 3-oxoacyl-[acyl-carrier protein] reductase: fabG_3, Psuf_007180, fabG_6, Psuf_012190, Psuf_027080, fabG_7, Psuf_044610, fabG_8, Psuf_074520, yjdA, Psuf_074770, Psuf_078710, fabG_12, fabG_13.
* (3R)-3-Hydroxydecanoyl-[acyl-carrier protein] <=> trans-Dec-2-enoyl-[acp]. (3R)-3-Hydroxydecanoyl-[acyl-carrier protein] <=> trans-Dec-2-enoyl-[acp] + H2O (R04535, EC 4.2.1.59). Catalysed by 3-hydroxyacyl-[acyl-carrier-protein] dehydratase: Psuf_092950, Psuf_092960.
* Decanoyl-[acp] + Malonyl-[acyl-carrier protein] <=> 3-Oxododecanoyl-[acp]. Decanoyl-[acp] + Malonyl-[acyl-carrier protein] <=> 3-Oxododecanoyl-[acp] + CO2 + Acyl-carrier protein (R04963, EC 2.3.1.179). Catalysed by 3-oxoacyl-[acyl-carrier-protein] synthase II: Psuf_000360, Psuf_000570, Psuf_001140, Psuf_005130, Psuf_005210, fabF, Psuf_016250, fabF-1, Psuf_016380, Psuf_016640, Psuf_018830, Psuf_064600, Psuf_066820.
* 3-Oxododecanoyl-[acp] <=> (3R)-3-Hydroxydodecanoyl-[acyl-carrier protein]. (3R)-3-Hydroxydodecanoyl-[acyl-carrier protein] + NADP+ <=> 3-Oxododecanoyl-[acp] + NADPH + H+ (R04964, EC 1.1.1.100). Catalysed by 3-oxoacyl-[acyl-carrier protein] reductase: fabG_3, Psuf_007180, fabG_6, Psuf_012190, Psuf_027080, fabG_7, Psuf_044610, fabG_8, Psuf_074520, yjdA, Psuf_074770, Psuf_078710, fabG_12, fabG_13.
* (3R)-3-Hydroxydodecanoyl-[acyl-carrier protein] <=> trans-Dodec-2-enoyl-[acp]. (3R)-3-Hydroxydodecanoyl-[acyl-carrier protein] <=> trans-Dodec-2-enoyl-[acp] + H2O (R04965, EC 4.2.1.59). Catalysed by 3-hydroxyacyl-[acyl-carrier-protein] dehydratase: Psuf_092950, Psuf_092960.
* Dodecanoyl-[acyl-carrier protein] + Malonyl-[acyl-carrier protein] <=> 3-Oxotetradecanoyl-[acp]. Dodecanoyl-[acyl-carrier protein] + Malonyl-[acyl-carrier protein] <=> 3-Oxotetradecanoyl-[acp] + CO2 + Acyl-carrier protein (R04726, EC 2.3.1.179). Catalysed by 3-oxoacyl-[acyl-carrier-protein] synthase II: Psuf_000360, Psuf_000570, Psuf_001140, Psuf_005130, Psuf_005210, fabF, Psuf_016250, fabF-1, Psuf_016380, Psuf_016640, Psuf_018830, Psuf_064600, Psuf_066820.
* 3-Oxotetradecanoyl-[acp] <=> (3R)-3-Hydroxytetradecanoyl-[acyl-carrier protein]. (3R)-3-Hydroxytetradecanoyl-[acyl-carrier protein] + NADP+ <=> 3-Oxotetradecanoyl-[acp] + NADPH + H+ (R04566, EC 1.1.1.100). Catalysed by 3-oxoacyl-[acyl-carrier protein] reductase: fabG_3, Psuf_007180, fabG_6, Psuf_012190, Psuf_027080, fabG_7, Psuf_044610, fabG_8, Psuf_074520, yjdA, Psuf_074770, Psuf_078710, fabG_12, fabG_13.
* (3R)-3-Hydroxytetradecanoyl-[acyl-carrier protein] <=> trans-Tetradec-2-enoyl-[acp]. (3R)-3-Hydroxytetradecanoyl-[acyl-carrier protein] <=> trans-Tetradec-2-enoyl-[acp] + H2O (R04568, EC 4.2.1.59). Catalysed by 3-hydroxyacyl-[acyl-carrier-protein] dehydratase: Psuf_092950, Psuf_092960.
* Tetradecanoyl-[acp] + Malonyl-[acyl-carrier protein] <=> 3-Oxohexadecanoyl-[acp]. Tetradecanoyl-[acp] + Malonyl-[acyl-carrier protein] <=> 3-Oxohexadecanoyl-[acp] + CO2 + Acyl-carrier protein (R04968, EC 2.3.1.179). Catalysed by 3-oxoacyl-[acyl-carrier-protein] synthase II: Psuf_000360, Psuf_000570, Psuf_001140, Psuf_005130, Psuf_005210, fabF, Psuf_016250, fabF-1, Psuf_016380, Psuf_016640, Psuf_018830, Psuf_064600, Psuf_066820.
* 3-Oxohexadecanoyl-[acp] <=> (3R)-3-Hydroxypalmitoyl-[acyl-carrier protein]. (3R)-3-Hydroxypalmitoyl-[acyl-carrier protein] + NADP+ <=> 3-Oxohexadecanoyl-[acp] + NADPH + H+ (R04543, EC 1.1.1.100). Catalysed by 3-oxoacyl-[acyl-carrier protein] reductase: fabG_3, Psuf_007180, fabG_6, Psuf_012190, Psuf_027080, fabG_7, Psuf_044610, fabG_8, Psuf_074520, yjdA, Psuf_074770, Psuf_078710, fabG_12, fabG_13.
* (3R)-3-Hydroxypalmitoyl-[acyl-carrier protein] <=> trans-Hexadec-2-enoyl-[acp]. (3R)-3-Hydroxypalmitoyl-[acyl-carrier protein] <=> trans-Hexadec-2-enoyl-[acp] + H2O (R04544, EC 4.2.1.59). Catalysed by 3-hydroxyacyl-[acyl-carrier-protein] dehydratase: Psuf_092950, Psuf_092960.
* 3-Hydroxypropionyl-CoA <=> Propenoyl-CoA. 3-Hydroxypropionyl-CoA <=> Propenoyl-CoA + H2O (R03045, EC 4.2.1.17). Catalysed by enoyl-CoA hydratase: Psuf_047520, Psuf_059350; 3-hydroxyacyl-CoA dehydrogenase / enoyl-CoA hydratase / 3-hydroxybutyryl-CoA epimerase: Psuf_001520.
* 2-Methylfumaryl-CoA <=> 3-Methylfumaryl-CoA (R09283, EC 5.4.1.3). Catalysed by 2-methylfumaryl-CoA isomerase: mct (Psuf_001410).
* 3-Methylfumaryl-CoA <=> (3S)-Citramalyl-CoA. 3-Methylfumaryl-CoA + H2O <=> (3S)-Citramalyl-CoA (R09282, EC 4.2.1.153). Catalysed by 3-methylfumaryl-CoA hydratase: Psuf_090480.
* Long-chain trans-2-enoyl-[acyl-carrier protein] => Long-chain acyl-[acyl-carrier protein]. Long-chain acyl-[acyl-carrier protein] + NAD+ <=> Long-chain trans-2-enoyl-[acyl-carrier protein] + NADH + H+ (R13261, EC 1.3.1.118). Catalysed by meromycolic acid enoyl-[acyl-carrier protein] reductase: Psuf_006810.
* Very-long-chain trans-2-enoyl-[acyl-carrier protein] => Very-long-chain acyl-[acyl-carrier protein]. Very-long-chain acyl-[acyl-carrier protein] + NAD+ <=> Very-long-chain trans-2-enoyl-[acyl-carrier protein] + NADH + H+ (R13265, EC 1.3.1.118). Catalysed by meromycolic acid enoyl-[acyl-carrier protein] reductase: Psuf_006810.
* Ultra-long-chain mono-unsaturated trans-2-enoyl-[acyl-carrier protein] <=> Ultra-long-chain mono-unsaturated acyl-[acyl-carrier protein]. Ultra-long-chain mono-unsaturated acyl-[acyl-carrier protein] + NAD+ <=> Ultra-long-chain mono-unsaturated trans-2-enoyl-[acyl-carrier protein] + NADH + H+ (R13269, EC 1.3.1.118). Catalysed by meromycolic acid enoyl-[acyl-carrier protein] reductase: Psuf_006810.
* Ultra-long-chain di-unsaturated trans-2-enoyl-[acyl-carrier protein] <=> Ultra-long-chain di-unsaturated acyl-[acyl-carrier protein]. Ultra-long-chain di-unsaturated acyl-[acyl-carrier protein] + NAD+ <=> Ultra-long-chain di-unsaturated trans-2-enoyl-[acyl-carrier protein] + NADH + H+ (R13273, EC 1.3.1.118). Catalysed by meromycolic acid enoyl-[acyl-carrier protein] reductase: Psuf_006810.
* 3-Oxo-OPC8-CoA <=> OPC6-CoA. OPC6-CoA + Acetyl-CoA <=> CoA + 3-Oxo-OPC8-CoA (R07891, EC 2.3.1.16). Catalysed by acetyl-CoA acyltransferase: atoB_2, Psuf_010940, fadA_1, fadA_2, fadA_3.
* 3-Oxo-OPC6-CoA <=> OPC4-CoA. OPC4-CoA + Acetyl-CoA <=> CoA + 3-Oxo-OPC6-CoA (R07895, EC 2.3.1.16). Catalysed by acetyl-CoA acyltransferase: atoB_2, Psuf_010940, fadA_1, fadA_2, fadA_3.
* 3-Oxo-OPC4-CoA <=> (+)-7-Isojasmonic acid CoA. (+)-7-Isojasmonic acid CoA + Acetyl-CoA <=> CoA + 3-Oxo-OPC4-CoA (R07899, EC 2.3.1.16). Catalysed by acetyl-CoA acyltransferase: atoB_2, Psuf_010940, fadA_1, fadA_2, fadA_3.
* 2-Oxoglutarate <=> L-Glutamate. L-Glutamate + NADP+ + H2O <=> 2-Oxoglutarate + Ammonia + NADPH + H+ (R00248, EC 1.4.1.13, 1.4.1.3). Catalysed by glutamate dehydrogenase (NAD(P)+): Psuf_052960, Psuf_093940; glutamate synthase (NADPH) large chain: gltB (Psuf_057430); glutamate synthase (NADPH) small chain: gltD (Psuf_057440).
* D-Erythrose 4-phosphate + Glycerone phosphate <=> Sedoheptulose 1,7-bisphosphate. Sedoheptulose 1,7-bisphosphate <=> Glycerone phosphate + D-Erythrose 4-phosphate (R01829, EC 4.1.2.13). Catalysed by fructose-bisphosphate aldolase, class II: fba_1, Psuf_082690, fba_2; fructose-bisphosphate aldolase, class I: fbaB, Psuf_084660.
* 5'-Methylthioadenosine <=> 5-Methylthio-D-ribose. 5'-Methylthioadenosine + H2O <=> Adenine + 5-Methylthio-D-ribose (R01401, EC 3.2.2.9). Catalysed by adenosylhomocysteine nucleosidase: Psuf_009700.
* 5'-Methylthioadenosine <=> S-Methyl-5-thio-D-ribose 1-phosphate. 5'-Methylthioadenosine + Orthophosphate <=> Adenine + S-Methyl-5-thio-D-ribose 1-phosphate (R01402, EC 2.4.2.28). Catalysed by 5'-methylthioadenosine phosphorylase: Psuf_023150.
* S-Methyl-5-thio-D-ribose 1-phosphate <=> S-Methyl-5-thio-D-ribulose 1-phosphate (R04420, EC 5.3.1.23). Catalysed by methylthioribose-1-phosphate isomerase: mtnA (Psuf_000630).
* Cobalt-sirohydrochlorin <=> Cobalt-factor III. Cobalt-sirohydrochlorin + S-Adenosyl-L-methionine <=> Cobalt-factor III + S-Adenosyl-L-homocysteine (R05808, EC 2.1.1.151). Catalysed by precorrin-2 C20-methyltransferase / precorrin-3B C17-methyltransferase: cobI.
* Cobalt-precorrin 4 <=> Cobalt-precorrin 5A. Cobalt-precorrin 4 + S-Adenosyl-L-methionine <=> Cobalt-precorrin 5A + S-Adenosyl-L-homocysteine (R05810, EC 2.1.1.271). Catalysed by precorrin-4/cobalt-precorrin-4 C11-methyltransferase: Psuf_062660.
* Cobalt-precorrin 5B <=> Cobalt-precorrin 6. Cobalt-precorrin 5B + S-Adenosyl-L-methionine <=> Cobalt-precorrin 6 + S-Adenosyl-L-homocysteine (R07773, EC 2.1.1.195). Catalysed by cobalt-precorrin-5B (C1)-methyltransferase: cbiD (Psuf_062620).
* Cobalt-dihydro-precorrin 6 <=> Cobalt-precorrin 7. Cobalt-dihydro-precorrin 6 + S-Adenosyl-L-methionine <=> Cobalt-precorrin 7 + S-Adenosyl-L-homocysteine + CO2 (R07774, EC 2.1.1.196). Catalysed by precorrin-6B C5,15-methyltransferase / cobalt-precorrin-6B C5,C15-methyltransferase: cobL.
* Cobalt-precorrin 7 <=> Cobalt-precorrin 8. Cobalt-precorrin 7 + S-Adenosyl-L-methionine <=> Cobalt-precorrin 8 + S-Adenosyl-L-homocysteine (R07775, EC 2.1.1.289). Catalysed by precorrin-6B C5,15-methyltransferase / cobalt-precorrin-6B C5,C15-methyltransferase: cobL.
* Cobalt-precorrin 8 <=> Cobyrinate (R05814, EC 5.4.99.60). Catalysed by precorrin-8X/cobalt-precorrin-8 methylmutase: cobH.
* Cobyrinate <=> Cob(II)yrinate a,c diamide. Cobyrinate + 2 L-Glutamine + 2 ATP + 2 H2O <=> Cob(II)yrinate a,c diamide + 2 L-Glutamate + 2 ADP + 2 Orthophosphate (R05815, EC 6.3.5.11). Catalysed by cobyrinic acid a,c-diamide synthase: Psuf_046300, Psuf_046310, cobB_2.
* trans-Anhydromevalonate 5-phosphate <=> Isopentenyl phosphate. trans-Anhydromevalonate 5-phosphate <=> Isopentenyl phosphate + CO2 (R12895, EC 4.1.1.126). Catalysed by flavin prenyltransferase: ubiX.
* Chorismate <=> 2-Amino-2-deoxyisochorismate. 2-Amino-2-deoxyisochorismate + L-Glutamate <=> Chorismate + L-Glutamine (R08956, EC 2.6.1.86). Catalysed by 2-amino-4-deoxychorismate synthase: phzE1_1 (Psuf_006100), phzE1_2 (Psuf_020570), phzE1_3 (Psuf_091170).
* 2-Amino-2-deoxyisochorismate <=> (5S,6S)-6-Amino-5-hydroxycyclohexa-1,3-diene-1-carboxylate. 2-Amino-2-deoxyisochorismate + H2O <=> (5S,6S)-6-Amino-5-hydroxycyclohexa-1,3-diene-1-carboxylate + Pyruvate (R11463, EC 3.3.2.15). Catalysed by trans-2,3-dihydro-3-hydroxyanthranilic acid synthase: Psuf_020500, Psuf_091090.
* (5S,6S)-6-Amino-5-hydroxycyclohexa-1,3-diene-1-carboxylate <=> (1R,6S)-6-Amino-5-oxocyclohex-2-ene-1-carboxylate (R09707, EC 5.3.3.17). Catalysed by trans-2,3-dihydro-3-hydroxyanthranilate isomerase: Psuf_027140.
* Dolichyl phosphate D-mannose + [Protein]-L-serine <=> (Man)1 (Ser/Thr)1. Dolichyl phosphate D-mannose + [Protein]-L-serine <=> Dolichyl phosphate + G13027 (R07620, EC 2.4.1.109). Catalysed by dolichyl-phosphate-mannose-protein mannosyltransferase: Psuf_026560.
* Chorismate <=> Isochorismate (R01717, EC 5.4.4.2). Catalysed by isochorismate synthase: Psuf_021180.
* (1R,6R)-6-Hydroxy-2-succinylcyclohexa-2,4-diene-1-carboxylate <=> 2-Succinylbenzoate. 2-Succinylbenzoate + H2O <=> (1R,6R)-6-Hydroxy-2-succinylcyclohexa-2,4-diene-1-carboxylate (R04031, EC 4.2.1.113). Catalysed by o-succinylbenzoate synthase: menC (Psuf_013680).
* L-2-Aminoadipate <=> 2-Oxoadipate. L-2-Aminoadipate + 2-Oxoglutarate <=> 2-Oxoadipate + L-Glutamate (R01939, EC 2.6.1.39). Catalysed by 2-aminoadipate transaminase: avtA (Psuf_032480), Psuf_033550.
* 2-Phosphoglycolate <=> Glycolate. 2-Phosphoglycolate + H2O <=> Glycolate + Orthophosphate (R01334, EC 3.1.3.18). Catalysed by phosphoglycolate phosphatase: Psuf_017090, Psuf_037810, Psuf_059740.
* Glycolate + Oxygen <=> Glyoxylate + Hydrogen peroxide (R00475, EC 1.1.3.15). Catalysed by glycolate dehydrogenase FAD-linked subunit: Psuf_028420, glcD (Psuf_036720); glycolate dehydrogenase FAD-binding subunit: Psuf_036030, Psuf_036710; glycolate dehydrogenase iron-sulfur subunit: glcF (Psuf_036700).
* Glyoxylate + L-Glutamate <=> 2-Oxoglutarate + Glycine. Glycine + 2-Oxoglutarate <=> Glyoxylate + L-Glutamate (R00372, EC 2.6.1.-). Catalysed by 2-aminoadipate transaminase: avtA, Psuf_033550.
* Glyoxylate <=> Glycine. L-Alanine + Glyoxylate <=> Pyruvate + Glycine (R00369, EC 2.6.1.-). Catalysed by 2-aminoadipate transaminase: avtA, Psuf_033550.
* L-Proline <=> L-Prolyl-[pcp]. L-Proline + Peptidyl-carrier protein + ATP <=> L-Prolyl-[pcp] + AMP + Diphosphate (R06746, EC 6.2.1.53). Catalysed by L-proline---[L-prolyl-carrier protein] ligase: Psuf_005010, Psuf_018720.
* L-Prolyl-[pcp] <=> Pyrrole-2-carbonyl-[pcp]. L-Prolyl-[pcp] + 2 Electron-transferring flavoprotein <=> Pyrrole-2-carbonyl-[pcp] + 2 Reduced electron-transferring flavoprotein (R06747, EC 1.3.8.14). Catalysed by L-prolyl-PCP dehydrogenase: Psuf_018910.
* Demethylmenaquinol <=> Menaquinol. Demethylmenaquinol + S-Adenosyl-L-methionine <=> Menaquinol + S-Adenosyl-L-homocysteine (R09736, EC 2.1.1.163). Catalysed by demethylmenaquinone methyltransferase / 2-methoxy-6-polyprenyl-1,4-benzoquinol methylase: menG.
* Xylitol <=> D-Xylulose. Xylitol + NAD+ <=> D-Xylulose + NADH + H+ (R01896, EC 1.1.1.14). Catalysed by L-iditol 2-dehydrogenase: Psuf_034920.
* D-Xylulose <=> D-Xylulose 5-phosphate. ATP + D-Xylulose <=> ADP + D-Xylulose 5-phosphate (R01639, EC 2.7.1.17). Catalysed by xylulokinase: xylB (Psuf_045580), Psuf_059940.
* p-Tolualdehyde <=> Toluate. p-Tolualdehyde + NADP+ + H2O <=> Toluate + NADPH + H+ (R05289, EC 1.2.1.28). Catalysed by benzaldehyde dehydrogenase (NAD): Psuf_049780.
* 2-Methylbenzaldehyde <=> o-Toluate. 2-Methylbenzaldehyde + NADP+ + H2O <=> o-Toluate + NADPH + H+ (R05663, EC 1.2.1.28). Catalysed by benzaldehyde dehydrogenase (NAD): Psuf_049780.
* 3-Methylbenzaldehyde <=> m-Methylbenzoate. 3-Methylbenzaldehyde + NADP+ + H2O <=> m-Methylbenzoate + NADPH + H+ (R05664, EC 1.2.1.28). Catalysed by benzaldehyde dehydrogenase (NAD): Psuf_049780.
* Tetracycline <=> Chlortetracycline. Tetracycline + FADH2 + Cl- + Oxygen + H+ <=> Chlortetracycline + FAD + 2 H2O (R11478, EC 1.14.19.49). Catalysed by tetracycline 7-halogenase / FADH2 O2-dependent halogenase: prnC (Psuf_005050), Psuf_005170.
* Oxaloacetate <=> L-Aspartate. L-Aspartate + 2-Oxoglutarate <=> Oxaloacetate + L-Glutamate (R00355, EC 2.6.1.1). Catalysed by aspartate aminotransferase: Psuf_069230.
* 5,10-Methylenetetrahydromethanopterin <=> 5-Methyl-5,6,7,8-tetrahydromethanopterin. 5,10-Methylenetetrahydromethanopterin + Reduced coenzyme F420 <=> 5-Methyl-5,6,7,8-tetrahydromethanopterin + Coenzyme F420 (R04464, EC 1.5.98.2). Catalysed by 5,10-methylenetetrahydromethanopterin reductase: Psuf_080170, Psuf_082450, Psuf_093780.
* Anthraniloyl-CoA <=> 2-Methylquinolin-4-ol. Anthraniloyl-CoA + 2 Malonyl-CoA <=> 2-Methylquinolin-4-ol + 3 CO2 + 3 CoA (R12049, EC 2.3.1.-). Catalysed by acyl carrier protein: acpM (Psuf_005190), acpP (Psuf_014570), Psuf_016270, Psuf_059560, Psuf_064590, Psuf_064660, Psuf_091000, Psuf_092920.
* Indoleglycerol phosphate <=> Indole. Indoleglycerol phosphate <=> Indole + D-Glyceraldehyde 3-phosphate (R02340, EC 4.2.1.20). Catalysed by tryptophan synthase alpha chain: trpA; tryptophan synthase beta chain: trpB.
* Acetate <=> Acetyl-CoA. ATP + Acetate + CoA <=> AMP + Diphosphate + Acetyl-CoA (R00235, EC 6.2.1.1). Catalysed by acetyl-CoA synthetase: acsA (Psuf_037310).
* L-Gulonate <=> L-Gulono-1,4-lactone. L-Gulono-1,4-lactone + H2O <=> L-Gulonate (R02933, EC 3.1.1.17). Catalysed by gluconolactonase: Psuf_085360.
* 5,10-Methylenetetrahydrofolate <=> 5-Methyltetrahydrofolate. 5-Methyltetrahydrofolate + NAD+ <=> 5,10-Methylenetetrahydrofolate + NADH + H+ (R07168, EC 1.5.1.54). Catalysed by methylenetetrahydrofolate reductase (NADH): Psuf_053190, Psuf_082840.
* 2-Oxo-3-hydroxy-4-phosphobutanoate <=> O-Phospho-4-hydroxy-L-threonine. O-Phospho-4-hydroxy-L-threonine + 2-Oxoglutarate <=> 2-Oxo-3-hydroxy-4-phosphobutanoate + L-Glutamate (R05085, EC 2.6.1.52). Catalysed by phosphoserine aminotransferase: Psuf_037980.
* Pyridoxine phosphate <=> Pyridoxal phosphate. Pyridoxine phosphate + Oxygen <=> Hydrogen peroxide + Pyridoxal phosphate (R00278, EC 1.4.3.5). Catalysed by pyridoxamine 5'-phosphate oxidase: pdxH (Psuf_038010).
* L-4-Hydroxyphenylglycine + L-Arginine + L-Serine <=> Nocardicin G. 5 ATP + 3 L-4-Hydroxyphenylglycine + L-Arginine + L-Serine + H2O <=> 5 AMP + 5 Diphosphate + Nocardicin G + L-4-Hydroxyphenylglycyl-L-arginine (R10880). Catalysed by MbtH protein: Psuf_065500, Psuf_070530, mbtH (Psuf_092880).
* Fumarate <=> Succinate. Fumarate + Coenzyme M + Coenzyme B <=> Succinate + Coenzyme M 7-mercaptoheptanoylthreonine-phosphate heterodisulfide (R10660, EC 1.3.4.1). Catalysed by fumarate reductase (CoM/CoB) subunit A: Psuf_024840.
* D-Galactonate <=> 2-Dehydro-3-deoxy-D-galactonate. D-Galactonate <=> 2-Dehydro-3-deoxy-D-galactonate + H2O (R03033, EC 4.2.1.6). Catalysed by galactonate dehydratase: Psuf_005840, dgoA (Psuf_079020).
* O-Phospho-L-serine <=> N-[(2S)-2-Amino-2-carboxyethyl]-L-glutamate. O-Phospho-L-serine + L-Glutamate <=> N-[(2S)-2-Amino-2-carboxyethyl]-L-glutamate + Orthophosphate (R11705, EC 2.5.1.140). Catalysed by N-(2-amino-2-carboxyethyl)-L-glutamate synthase: Psuf_070540, Psuf_092900.
* 2-[(L-Alanin-3-ylcarbamoyl)methyl]-2-hydroxybutanedioate <=> 2-[(2-Aminoethylcarbamoyl)methyl]-2-hydroxybutanedioate. 2-[(L-Alanin-3-ylcarbamoyl)methyl]-2-hydroxybutanedioate <=> 2-[(2-Aminoethylcarbamoyl)methyl]-2-hydroxybutanedioate + CO2 (R12309, EC 4.1.1.117). Catalysed by 2-[(L-alanin-3-ylcarbamoyl)methyl]-2-hydroxybutanedioate decarboxylase: sbnH (Psuf_079620).
* Thiamin monophosphate <=> Thiamine. Thiamin monophosphate + H2O <=> Thiamine + Orthophosphate (R02135, EC 3.1.3.100). Catalysed by ribosome biogenesis GTPase / thiamine phosphate phosphatase: Psuf_007680, rsgA (Psuf_043380).
* 2-trans,6-trans-Farnesal <=> Farnesoic acid. 2-trans,6-trans-Farnesal + NAD+ + H2O <=> Farnesoic acid + NADH + H+ (R08146, EC 1.2.1.3). Catalysed by aldehyde dehydrogenase (NAD+): Psuf_004050, Psuf_023670, Psuf_025850.
* Urocanate <=> 4-Imidazolone-5-propanoate. 4-Imidazolone-5-propanoate <=> Urocanate + H2O (R02914, EC 4.2.1.49). Catalysed by urocanate hydratase: hutU (Psuf_022360).
* 4-Imidazolone-5-propanoate <=> N-Formimino-L-glutamate. 4-Imidazolone-5-propanoate + H2O <=> N-Formimino-L-glutamate (R02288, EC 3.5.2.7). Catalysed by imidazolonepropionase: hutI (Psuf_022390).
* 2,5-Dihydroxypyridine <=> N-Formylmaleamic acid. 2,5-Dihydroxypyridine + Oxygen <=> N-Formylmaleamic acid (R09125, EC 1.13.11.9). Catalysed by 2,5-dihydroxypyridine 5,6-dioxygenase: Psuf_015390.
* Maleamate <=> Maleic acid. Maleic acid + Ammonia <=> Maleamate + H2O (R03540, EC 3.5.1.107). Catalysed by maleamate amidohydrolase: Psuf_074240.
* L-Threonine <=> 2-Oxobutanoate. L-Threonine <=> 2-Oxobutanoate + Ammonia (R00996, EC 4.3.1.19). Catalysed by threonine dehydratase: ilvA_1 (Psuf_024330), ilvA_2 (Psuf_035990).
* (Gal)1 (GlcNAc)2 (S)1 <=> (Gal)1 (GlcNAc)1 (S)1. G13074 + H2O <=> G01391 + N-Acetyl-D-glucosamine (R07809, EC 3.2.1.52). Catalysed by hexosaminidase: nagZ (Psuf_057130).
* (Gal)1 (GlcNAc)2 (S)2 <=> (Gal)1 (GlcNAc)1 (S)1. G13073 + H2O <=> G01391 + N-Acetyl-D-glucosamine 6-sulfate (R07810, EC 3.2.1.52). Catalysed by hexosaminidase: nagZ.
* S-Adenosyl-L-homocysteine <=> S-Ribosyl-L-homocysteine. S-Adenosyl-L-homocysteine + H2O <=> S-Ribosyl-L-homocysteine + Adenine (R00194, EC 3.2.2.9). Catalysed by adenosylhomocysteine nucleosidase: Psuf_009700.
* L-Cystathionine <=> L-Cysteine. L-Cystathionine + H2O <=> L-Cysteine + Ammonia + 2-Oxobutanoate (R01001, EC 4.4.1.1). Catalysed by cystathionine gamma-lyase: cysA_1 (Psuf_048500).
* 7,8-Dihydroneopterin 3'-triphosphate <=> 6-Pyruvoyltetrahydropterin. 7,8-Dihydroneopterin 3'-triphosphate <=> 6-Pyruvoyltetrahydropterin + Triphosphate (R04286, EC 4.2.3.12). Catalysed by 6-pyruvoyltetrahydropterin/6-carboxytetrahydropterin synthase: Psuf_009910.
* Very-long-chain acyl-CoA <=> Very-long-chain alpha-carboxyacyl-CoA. ATP + Very-long-chain acyl-CoA + HCO3- <=> ADP + Orthophosphate + Very-long-chain alpha-carboxyacyl-CoA (R13256, EC 6.4.1.-). Catalysed by acetyl-CoA/propionyl-CoA/long-chain acyl-CoA carboxylase, biotin carboxylase, biotin carboxyl carrier protein: Psuf_025590.
* (2R)-O-Phospho-3-sulfolactate <=> (2R)-3-Sulfolactate. (2R)-O-Phospho-3-sulfolactate + H2O <=> (2R)-3-Sulfolactate + Orthophosphate (R05789, EC 3.1.3.71). Catalysed by 2-phosphosulfolactate phosphatase: Psuf_034350.
* (2R)-3-Sulfolactate <=> 3-Sulfopyruvate. (2R)-3-Sulfolactate + NAD+ <=> 3-Sulfopyruvate + NADH + H+ (R07136, EC 1.1.1.37). Catalysed by malate dehydrogenase: mdh.
* 3-Sulfopyruvate <=> Sulfoacetaldehyde. 3-Sulfopyruvate <=> Sulfoacetaldehyde + CO2 (R05774, EC 4.1.1.79). Catalysed by sulfopyruvate decarboxylase subunit alpha: Psuf_018420.
* 3-Oxopropanoate <=> Acetyl-CoA. 3-Oxopropanoate + CoA + NAD+ <=> Acetyl-CoA + CO2 + NADH + H+ (R00705, EC 1.2.1.18, 1.2.1.27). Catalysed by malonate-semialdehyde dehydrogenase (acetylating) / methylmalonate-semialdehyde dehydrogenase: mmsA_1 (Psuf_001870), mmsA_2 (Psuf_077370).
* 3-Oxopropanoate <=> Acetyl-CoA. 3-Oxopropanoate + CoA + NADP+ <=> Acetyl-CoA + CO2 + NADPH + H+ (R00706, EC 1.2.1.18). Catalysed by malonate-semialdehyde dehydrogenase (acetylating) / methylmalonate-semialdehyde dehydrogenase: mmsA_1, mmsA_2.
* 5-Carboxy-2-oxohept-3-enedioate <=> 2-Hydroxyhepta-2,4-dienedioate. 5-Carboxy-2-oxohept-3-enedioate <=> 2-Hydroxyhepta-2,4-dienedioate + CO2 (R04380, EC 4.1.1.68). Catalysed by 5-oxopent-3-ene-1,2,5-tricarboxylate decarboxylase / 2-hydroxyhepta-2,4-diene-1,7-dioate isomerase: Psuf_055530.
* 2-Hydroxyhepta-2,4-dienedioate <=> 2-Oxohept-3-enedioate. 2-Oxohept-3-enedioate <=> 2-Hydroxyhepta-2,4-dienedioate (R04134, EC 5.3.3.-). Catalysed by 5-oxopent-3-ene-1,2,5-tricarboxylate decarboxylase / 2-hydroxyhepta-2,4-diene-1,7-dioate isomerase: Psuf_055530.
* 2-Oxocyclohexane-1-carbonyl-CoA <=> Pimeloyl-CoA. 2-Oxocyclohexane-1-carbonyl-CoA + H2O <=> Pimeloyl-CoA (R05592, EC 3.1.2.-). Catalysed by 2-ketocyclohexanecarboxyl-CoA hydrolase: Psuf_011970.
* L-Xylulose 5-phosphate <=> L-Ribulose 5-phosphate. L-Ribulose 5-phosphate <=> L-Xylulose 5-phosphate (R03244, EC 5.1.3.22). Catalysed by L-ribulose-5-phosphate 3-epimerase: Psuf_015700, Psuf_059930.
* L-Ribulose 5-phosphate <=> D-Xylulose 5-phosphate (R05850, EC 5.1.3.4). Catalysed by L-ribulose-5-phosphate 4-epimerase: Psuf_050870, araD (Psuf_072430).
* D-Galacturonate <=> D-Tagaturonate (R01983, EC 5.3.1.12). Catalysed by glucuronate isomerase: uxaC.
* Acetoacetate <=> (R)-3-Hydroxybutanoate. (R)-3-Hydroxybutanoate + NAD+ <=> Acetoacetate + NADH + H+ (R01361, EC 1.1.1.30). Catalysed by 3-hydroxybutyrate dehydrogenase: bdh (Psuf_073780).
* dTDP-3,4-dioxo-2,6-dideoxy-D-glucose <=> dTDP-3-amino-2,3,6-trideoxy-4-keto-D-glucose. dTDP-3,4-dioxo-2,6-dideoxy-D-glucose + L-Glutamate <=> dTDP-3-amino-2,3,6-trideoxy-4-keto-D-glucose + 2-Oxoglutarate (R06631, EC 2.6.1.-). Catalysed by dTDP-3-amino-2,3,6-trideoxy-4-keto-D-glucose/dTDP-3-amino-3,4,6-trideoxy-alpha-D-glucose/dTDP-2,6-dideoxy-D-kanosamine transaminase: gnnB, Psuf_058220.
* (Z)-3-Ureidoacrylate peracid <=> (Z)-3-Peroxyaminoacrylate. (Z)-3-Ureidoacrylate peracid + H2O <=> (Z)-3-Peroxyaminoacrylate + Carbamate (R09947, EC 3.5.1.110). Catalysed by ureidoacrylate peracid hydrolase: Psuf_080190.
* L-Serine <=> Pyruvate. L-Serine <=> Pyruvate + Ammonia (R00220, EC 4.3.1.19). Catalysed by threonine dehydratase: ilvA_1, ilvA_2.
* 3-Aminopropanal <=> beta-Alanine. 3-Aminopropanal + NAD+ + H2O <=> beta-Alanine + NADH + H+ (R00904, EC 1.2.1.3). Catalysed by aldehyde dehydrogenase (NAD+): Psuf_004050, Psuf_023670, Psuf_025850.
* 8-Amino-7-(carboxyamino)nonanoate <=> Dethiobiotin. 8-Amino-7-(carboxyamino)nonanoate + ATP <=> Dethiobiotin + ADP + Orthophosphate (R12934, EC 6.3.3.3). Catalysed by dethiobiotin synthetase: bioD.
* UDP-N-acetyl-alpha-D-glucosamine <=> UDP-N-acetyl-2-amino-2-deoxy-D-glucuronate. UDP-N-acetyl-alpha-D-glucosamine + 2 NAD+ + H2O <=> UDP-N-acetyl-2-amino-2-deoxy-D-glucuronate + 2 NADH + 2 H+ (R00421, EC 1.1.1.136). Catalysed by UDP-N-acetyl-D-glucosamine dehydrogenase: Psuf_011490.
* 1D-myo-Inositol 3-phosphate <=> myo-Inositol. 1D-myo-Inositol 3-phosphate + H2O <=> myo-Inositol + Orthophosphate (R01187, EC 3.1.3.25). Catalysed by myo-inositol-1(or 4)-monophosphatase: suhB (Psuf_051620).
* Guanidinoacetate <=> Creatine. S-Adenosyl-L-methionine + Guanidinoacetate <=> S-Adenosyl-L-homocysteine + Creatine (R01883, EC 2.1.1.2). Catalysed by guanidinoacetate N-methyltransferase: Psuf_016690.
* sn-Glycerol 3-phosphate <=> 1-Acyl-sn-glycerol 3-phosphate. sn-Glycerol 3-phosphate + Acyl-CoA <=> 1-Acyl-sn-glycerol 3-phosphate + CoA (R00851, EC 2.3.1.15). Catalysed by glycerol-3-phosphate O-acyltransferase: plsB1 (Psuf_001890).
* 1-Acyl-sn-glycerol 3-phosphate <=> Phosphatidate. Phosphatidate + CoA <=> 1-Acyl-sn-glycerol 3-phosphate + Acyl-CoA (R02241, EC 2.3.1.51). Catalysed by 1-acyl-sn-glycerol-3-phosphate acyltransferase: plsC_1 (Psuf_012650), Psuf_048480, plsC_2 (Psuf_079510), Psuf_089110.
* 1,2-Diacyl-sn-glycerol <=> Triacylglycerol. Triacylglycerol + CoA <=> 1,2-Diacyl-sn-glycerol + Acyl-CoA (R02251, EC 2.3.1.20). Catalysed by wax synthase / diacylglycerol O-acyltransferase: Psuf_091590.
* 2-Hydroxy-5-methyl-1-naphthoate <=> 2,7-Dihydroxy-5-methyl-1-naphthoate. 2-Hydroxy-5-methyl-1-naphthoate + 2 Reduced ferredoxin + 2 H+ + Oxygen <=> 2,7-Dihydroxy-5-methyl-1-naphthoate + 2 Oxidized ferredoxin + H2O (R10796, EC 1.14.15.31). Catalysed by 2-hydroxy-5-methyl-1-naphthoate 7-hydroxylase: Psuf_070200.
* (S)-beta-Tyrosyl-[pcp] <=> (S)-3-Chloro-beta-tyrosyl-[pcp]. (S)-beta-Tyrosyl-[pcp] + FADH2 + Cl- + Oxygen + H+ <=> (S)-3-Chloro-beta-tyrosyl-[pcp] + FAD + 2 H2O (R11368, EC 1.14.19.-). Catalysed by flavin reductase: Psuf_058020, Psuf_070020.
* Monodechloroaminopyrrolnitrin <=> Aminopyrrolnitrin. Monodechloroaminopyrrolnitrin + FADH2 + Cl- + Oxygen + H+ <=> Aminopyrrolnitrin + FAD + 2 H2O (R11106, EC 1.14.19.-). Catalysed by tetracycline 7-halogenase / FADH2 O2-dependent halogenase: prnC, Psuf_005170.
* dTDP-3-oxo-2,6-dideoxy-D-glucose <=> dTDP-2,6-dideoxy-D-kanosamine (R08928). Catalysed by dTDP-3-amino-2,3,6-trideoxy-4-keto-D-glucose/dTDP-3-amino-3,4,6-trideoxy-alpha-D-glucose/dTDP-2,6-dideoxy-D-kanosamine transaminase: gnnB, Psuf_058220.
* 2,5-Dioxopentanoate <=> 2-Oxoglutarate. 2,5-Dioxopentanoate + NADP+ + H2O <=> 2-Oxoglutarate + NADPH + H+ (R00264, EC 1.2.1.3). Catalysed by aldehyde dehydrogenase (NAD+): Psuf_004050, Psuf_023670, Psuf_025850.
* delta-Carotene <=> alpha-Carotene (R06962, EC 5.5.1.19). Catalysed by lycopene beta-cyclase: Psuf_068570.
* Prephenate <=> 3-(4-Hydroxyphenyl)pyruvate. Prephenate + NAD+ <=> 3-(4-Hydroxyphenyl)pyruvate + CO2 + NADH + H+ (R01728, EC 1.3.1.12). Catalysed by prephenate dehydrogenase: Psuf_030780.
* Benzaldehyde <=> Benzoate. Benzaldehyde + NAD+ + H2O <=> Benzoate + NADH + H+ (R01419, EC 1.2.1.28). Catalysed by benzaldehyde dehydrogenase (NAD): Psuf_049780.
* Pectin <=> Pectate. Pectin + n H2O <=> n Methanol + Pectate (R02362, EC 3.1.1.11). Catalysed by pectinesterase: Psuf_055360.
* Phthalate <=> cis-4,5-Dihydroxycyclohexa-1(6),2-diene-1,2-dicarboxylate. Phthalate + Oxygen + NADH + H+ <=> cis-4,5-Dihydroxycyclohexa-1(6),2-diene-1,2-dicarboxylate + NAD+ (R03630, EC 1.14.12.7). Catalysed by phthalate 4,5-dioxygenase: Psuf_003970, Psuf_021450, Psuf_075920.
* 4,5-Dihydroxyphthalate <=> 3,4-Dihydroxybenzoate. 4,5-Dihydroxyphthalate <=> 3,4-Dihydroxybenzoate + CO2 (R01635, EC 4.1.1.55). Catalysed by 4,5-dihydroxyphthalate decarboxylase: Psuf_075990.
* 3,4-Dihydroxyphthalate <=> 3,4-Dihydroxybenzoate. 3,4-Dihydroxyphthalate <=> 3,4-Dihydroxybenzoate + CO2 (R01634, EC 4.1.1.69). Catalysed by 3,4-dihydroxyphthalate decarboxylase: Psuf_076060.
* (S)-beta-Tyrosyl-[pcp] <=> 3-(4-Hydroxyphenyl)-3-oxopropanoyl-[pcp] (R11369). Catalysed by PLP-dependent transaminase: Psuf_070300.
* Malonyl-CoA <=> 6-Methylsalicylate. Acetyl-CoA + 3 Malonyl-CoA + NADPH + H+ <=> 6-Methylsalicylate + 4 CoA + 3 CO2 + NADP+ + H2O (R07253, EC 2.3.1.165). Catalysed by 6-methylsalicylic acid synthase: ppsA (Psuf_000690).
